iBT721 (Lactobacillus_reuteri_MM41A_GEM): Complex Alcohol Metabolism
Organism: Lactiplantibacillus plantarum WCFS1
3 reactions.
The model file names no subsystems; reactions are grouped by the subsystem or pathway that their identifiers have in BiGG, VMH, KEGG or MetaCyc, so a group may be only a fragment of its pathway.

reaction | equation | compartment | EC | gene rule | PMID
3 methyl 2 oxobutanoate decarboxylase | 3-Methyl-2-oxobutanoate + proton → 2_methylpropanal + CO2 | cytosol | 4.1.1.72 | - | -
3 methyl 2 oxopentanoate decarboxylase | (S)-3-Methyl-2-oxopentanoate + proton → 2_Methylbutanal + CO2 | cytosol | 4.1.1.72 | - | -
4 methyl 2 oxopentanoate decarboxylase | 4-Methyl-2-oxopentanoate + proton → 3_methylbutanal + CO2 | cytosol | 4.1.1.1 | - | -